Pentose and glucuronate interconversions in Synechococcus sp. (strain JA-3-3Ab)
Subsystem of Path2Models BMID000000140796, a genome-scale metabolic model of Synechococcus sp. (strain JA-3-3Ab). It holds 3 reactions and 5 genes.
The model assigns no subsystems; reactions are grouped by the KEGG pathway of their KEGG reaction, so a group may be only a fragment of its pathway. Arrows are two-way because the pipeline did not curate directions.

reaction | equation | compartment | EC | gene rule | PMID
D-Ribulose-5-phosphate 3-epimerase | D-xylulose 5-phosphate(2-) <=> D-ribulose 5-phosphate(2-) | intracellular | 5.1.3.1 | CYA_0084 or MetaCyc_GHFX_84_MONOMER | -
UDP-glucose:NAD+ 6-oxidoreductase | H2O + UDP-D-glucose(2-) + 2 NAD(+) <=> 3 H(+) + 2 NADH(2-) + UDP-alpha-D-glucuronate(3-) | intracellular | 1.1.1.22 | CYA_0485 or MetaCyc_GHFX_482_MONOMER | -
UTP:alpha-D-glucose-1-phosphate uridylyltransferase | H(+) + diphosphate(3-) + UDP-D-glucose(2-) <=> H(+) + UTP (3-) + alpha-D-glucose 1-phosphate(2-) | intracellular | 2.7.7.9 | MetaCyc_GHFX_1225_MONOMER | -